AGORA2 Salmonella enterica subsp enterica serovar Agona str 67 H 09: Pyruvate metabolism
Organism: Salmonella enterica subsp enterica serovar Agona str 67 H 09
33 reactions and 64 genes.

1. S-(2-Hydroxyacyl)glutathione hydrolase
   Water + S-(2-Hydroxyacyl)glutathione <=> 2-Hydroxy carboxylate + Reduced glutathione  (cytosol)
   Genes: WP_000286123.1

2. Lactoylglutathione Lyase, EC 4.4.1.5
   Reduced glutathione + methylglyoxal => (R)-S-lactoylglutathionate(1-)  (cytosol)
   Genes: WP_001237787.1 or SA67_RS12860

3. Hydroxyacylglutathione Hydrolase, EC 3.1.2.6
   Water + (R)-S-lactoylglutathionate(1-) => Reduced glutathione + proton + D-lactate  (cytosol)
   Genes: (SA67_RS28190 or WP_001052773.1) or WP_000286123.1

4. D-Lactate dehydrogenase irreversible, EC 1.1.2.4, 1.1.2.5
   2 Ferricytochrome c + D-lactate => 2 Ferrocytochrome C + 2 proton + Pyruvate  (cytosol)
   Genes: SA67_RS18460 or SA67_RS22950 or WP_000095234.1

5. 2-aceto-2-hydroxybutanoate synthase, EC 2.2.1.6
   2-Oxobutanoate + proton + Pyruvate => (S)-2-Aceto-2-hydroxybutanoate + Carbon dioxide  (cytosol)
   Genes: WP_000168438.1

6. acetylenedicarboxylate carboxy-lyase (pyruvate-forming)
   Acetylenedicarboxylate + Water + proton <=> Carbon dioxide + Pyruvate  (cytosol)
   Genes: WP_001173237.1

7. D-Lactate Dehydrogenase, EC 1.1.1.28
   D-lactate + Nicotinamide adenine dinucleotide <=> proton + Nicotinamide adenine dinucleotide - reduced + Pyruvate  (cytosol)
   Genes: (SA67_RS22950 or SA67_RS18460 or WP_000095234.1) or (WP_000095234.1 or SA67_RS22950 or SA67_RS18460)

8. pyruvate formate lyase, EC 2.3.1.54
   Coenzyme A + Pyruvate => Acetyl-CoA + Formate  (cytosol)
   Genes: (SA67_RS21200 or SA67_RS21070 or SA67_RS15380) or (SA67_RS21065 or SA67_RS21190)

9. acetaldehyde dehydrogenase (acetylating), EC 1.2.1.10
   Acetaldehyde + Coenzyme A + Nicotinamide adenine dinucleotide <=> Acetyl-CoA + proton + Nicotinamide adenine dinucleotide - reduced  (cytosol)
   Genes: SA67_RS18960 or SA67_RS15840

10. Acetyl-CoA:carbon-dioxide ligase (ADP-forming), EC 6.4.1.2
   Acetyl-CoA + Carboxybiotin-carboxyl-carrier protein => Holocarboxylase (biotin covalent bound to Lys residue of apoC) + Malonyl-CoA  (cytosol)
   Genes: SA67_RS27505 and SA67_RS07880

11. Pyruvate-flavodoxin oxidoreductase (EC 1.2.7.-), EC 1.2.7.1
   Acetyl-CoA + Carbon dioxide + Reduced ferredoxin <=> Coenzyme A + Oxidized ferredoxin + proton + Pyruvate  (cytosol)
   Genes: SA67_RS18475

12. pyruvate oxidase, EC 1.2.2.2
   Water + Pyruvate + Ubiquinone-8 => Acetate + Carbon dioxide + Ubiquinol-8  (cytosol)
   Genes: SA67_RS20840

13. acetate kinase, EC 2.7.2.1
   Acetate + ATP <=> Acetyl phosphate + ADP  (cytosol)
   Genes: (SA67_RS15375 or SA67_RS07735 or WP_000095689.1) or (SA67_RS15375 or WP_001001854.1 or WP_000120647.1)

14. acylphosphatase (2), EC 3.6.1.7
   Acetyl phosphate + Water => Acetate + proton + hydrogenphosphate  (cytosol)
   Genes: SA67_RS21485

15. Pyrophosphate:acetate phosphotransferase
   Acetate + Diphosphate => Acetyl phosphate + hydrogenphosphate  (cytosol)
   Genes: WP_000855343.1 or SA67_RS25980 or SA67_RS09555 or WP_000428749.1

16. phosphotransacetylase, EC 2.3.1.8
   Acetyl-CoA + hydrogenphosphate <=> Acetyl phosphate + Coenzyme A  (cytosol)
   Genes: SA67_RS07740 or WP_000086692.1

17. pyruvate decarboxylase, EC 4.1.1.1
   proton + Pyruvate => Acetaldehyde + Carbon dioxide  (cytosol)
   Genes: SA67_RS08065 or SA67_RS08065

18. pyruvate oxidase, EC 1.2.3.3
   proton + O2 + hydrogenphosphate + Pyruvate => Acetyl phosphate + Carbon dioxide + Hydrogen peroxide  (cytosol)
   Genes: WP_000815324.1

19. D-lactate dehydrogenase, EC 1.1.2.4
   D-lactate + Ubiquinone-8 => Pyruvate + Ubiquinol-8  (cytosol)
   Genes: SA67_RS18460 or SA67_RS22950 or WP_000095234.1

20. aldehyde dehydrogenase (aminoacetaldehyde, nad[c]), EC 1.2.1.3
   Aminoacetaldehyde + Water + Nicotinamide adenine dinucleotide <=> Glycine + 2 proton + Nicotinamide adenine dinucleotide - reduced  (cytosol)
   Genes: WP_001097674.1 or SA67_RS11700 or WP_001075642.1 or WP_000985847.1 or WP_000153505.1 or WP_000183988.1

21. (R)-Acetoin racemase
   (R)-Acetoin <=> (S)-Acetoin  (cytosol)
   Genes: WP_000816286.1 or SA67_RS24865 or SA67_RS28285

22. 2-Oxogluterate synthase, EC 1.2.4.2, 1.8.1.4, 2.3.1.61
   Carbon dioxide + Nicotinamide adenine dinucleotide - reduced + Succinyl-CoA => 2-Oxoglutarate + Coenzyme A + Nicotinamide adenine dinucleotide  (cytosol)
   Genes: SA67_RS08320 or SA67_RS08325 or WP_000972961.1

23. alcohol dehydrogenase (glycerol), EC 1.1.1.1
   D-Glyceraldehyde + proton + Nicotinamide adenine dinucleotide - reduced <=> Glycerol + Nicotinamide adenine dinucleotide  (cytosol)
   Genes: SA67_RS18045 or WP_000152567.1 or SA67_RS18960 or SA67_RS25885 or WP_000864936.1

24. 2-Hydroxyethylenedicarboxylate hydro-lyase
   enol-Oxaloacetate <=> Acetylenedicarboxylate + Water  (cytosol)
   Genes: WP_001173237.1

25. Lactaldehyde Dehydrogenase, EC 1.2.1.22
   Water + (S)-lactaldehyde + Nicotinamide adenine dinucleotide => 2 proton + L-lactate + Nicotinamide adenine dinucleotide - reduced  (cytosol)
   Genes: SA67_RS14020 or SA67_RS26880

26. S lactate acetaldehyde lyase formate forming
   L-lactate => Acetaldehyde + Formate  (cytosol)
   Genes: SA67_RS17105

27. L-Lactate dehydrogenase, irreversible
   2 Ferricytochrome c + L-lactate => 2 Ferrocytochrome C + 2 proton + Pyruvate  (cytosol)
   Genes: SA67_RS13945

28. L-Lactate dehydrogenase (ubiquinone), EC 1.1.2.3
   L-lactate + Ubiquinone-8 => Pyruvate + Ubiquinol-8  (cytosol)
   Genes: SA67_RS13945

29. L-Lactate dehydrogenase (menaquinone), EC 1.1.2.3
   L-lactate + Menaquinone 8 => Menaquinol 8 + Pyruvate  (cytosol)
   Genes: SA67_RS13945

30. Lactaldehyde reductase (glycolaldehyde)
   glycolaldehyde + proton + Nicotinamide adenine dinucleotide - reduced <=> 1,2-Ethanediol + Nicotinamide adenine dinucleotide  (cytosol)
   Genes: WP_000013562.1 or WP_000009261.1 or SA67_RS10955

31. Malic Enzyme (NADP), EC 1.1.1.40
   L-malate + Nicotinamide adenine dinucleotide phosphate => Carbon dioxide + Nicotinamide adenine dinucleotide phosphate - reduced + Pyruvate  (cytosol)
   Genes: SA67_RS15880 or WP_000344299.1

32. Methylglyoxal Synthase, EC 4.2.3.3
   Dihydroxyacetone phosphate => methylglyoxal + hydrogenphosphate  (cytosol)
   Genes: WP_000424187.1 or SA67_RS21450

33. phosphoenolpyruvate carboxylase, EC 4.1.1.31
   Carbon dioxide + Water + Phosphoenolpyruvate => proton + Oxaloacetate + hydrogenphosphate  (cytosol)
   Genes: SA67_RS24700 or WP_001005548.1

Genes: WP_000286123.1, WP_001097674.1, SA67_RS11700, WP_001075642.1, WP_000985847.1, WP_000153505.1, WP_000183988.1, SA67_RS18960, SA67_RS15840, SA67_RS27505, SA67_RS07880, WP_000168438.1, SA67_RS15375, SA67_RS07735, WP_000095689.1, WP_001001854.1, WP_000120647.1, WP_001173237.1, WP_000816286.1, SA67_RS24865, SA67_RS28285, SA67_RS21485, SA67_RS08320, SA67_RS08325, WP_000972961.1, SA67_RS18045, WP_000152567.1, SA67_RS25885, WP_000864936.1, SA67_RS18460, SA67_RS22950, WP_000095234.1, SA67_RS28190, WP_001052773.1, SA67_RS17105, SA67_RS14020, SA67_RS26880, WP_000013562.1, WP_000009261.1, SA67_RS10955, WP_001237787.1, SA67_RS12860, SA67_RS13945, SA67_RS15880, WP_000344299.1, WP_000424187.1, SA67_RS21450, SA67_RS21200, SA67_RS21070, SA67_RS15380, SA67_RS21065, SA67_RS21190, SA67_RS18475, SA67_RS20840, SA67_RS24700, WP_001005548.1, WP_000855343.1, SA67_RS25980, SA67_RS09555, WP_000428749.1, SA67_RS07740, WP_000086692.1, SA67_RS08065, WP_000815324.1